Purine metabolism in Borrelia duttonii (strain Ly)
Subsystem of Path2Models BMID000000141593, a genome-scale metabolic model of Borrelia duttonii (strain Ly). It holds 51 reactions and 54 genes.
The model assigns no subsystems; reactions are grouped by the KEGG pathway of their KEGG reaction, so a group may be only a fragment of its pathway. Arrows are two-way because the pipeline did not curate directions.

reaction | equation | compartment | EC | gene rule | PMID
ATP:pyruvate 2-O-phosphotransferase | pyruvate + ATP <=> H(+) + ADP + phosphoenolpyruvate | intracellular | 2.7.1.40 | BDU_347 or BDU_466 or MetaCyc_GJ78_347_MONOMER | -
GTP:pyruvate 2-O-phosphotransferase | H(+) + pyruvate + GTP <=> H(+) + GDP(2-) + phosphoenolpyruvate | intracellular | 2.7.1.40 | BDU_347 or BDU_466 | -
2'-Deoxyguanosine 5'-diphosphate:oxidized-thioredoxin 2'-oxidoreductase | thioredoxin + GDP(2-) <=> thioredoxin disulfide + H2O + dGDP | intracellular | 1.17.4.1 | BDU_1075 or BDU_1076 | -
ATP:dGDP phosphotransferase | H(+) + ATP + dGDP <=> dGTP(3-) + ADP | intracellular | 2.7.4.6 | BDU_466 or BDU_347 or MetaCyc_GJ78_466_MONOMER | -
Deoxyguanosine 5'-triphosphate:DNA deoxynucleotidyltransferase (DNA-directed) | diphosphate(3-) + DNA <=> dGTP(3-) + DNA | intracellular | 2.7.7.7 | BDU_435 or BDU_454 or BDU_463 or BDU_550 or BDU_582 or BDU_769 | -
2'-Deoxyguanosine 5'-triphosphate diphosphohydrolase | H2O + dGTP(3-) <=> H(+) + diphosphate(3-) + dGMP(2-) | intracellular | 3.5.4.25, 3.6.1.-, 3.6.1.19, 3.6.1.23, 3.6.1.55, 3.6.1.56 | BDU_248 | -
ATP diphosphate-lyase (cyclizing; 3',5'-cyclic-AMP-forming) | ATP <=> diphosphate(3-) + 3',5'-cyclic AMP(1-) | intracellular | 4.6.1.1 | BDU_726 or MetaCyc_GJ78_726_MONOMER | -
ATP:polynucleotide adenylyltransferase | ATP + A 3'-phosphopolynucleotide <=> diphosphate(3-) + A 3'-phosphopolynucleotide | intracellular | 2.7.7.19, 2.7.7.48, 2.7.7.6 | BDU_382 or BDU_383 or BDU_505 | -
polyribonucleotide:phosphate adenylyltransferase | A 3'-phosphopolynucleotide + phosphate <=> A 3'-phosphopolynucleotide + ADP | intracellular | 2.7.7.8 | BDU_813 | -
polyribonucleotide:phosphate guanylyltransferase | A 3'-phosphopolynucleotide + phosphate <=> GDP(2-) + A 3'-phosphopolynucleotide | intracellular | 2.7.7.8 | BDU_813 | -
GTP:RNA guanylyltransferase (DNA-directed) | A 3'-phosphopolynucleotide + GTP <=> diphosphate(3-) + A 3'-phosphopolynucleotide | intracellular | 2.7.7.48, 2.7.7.6 | BDU_382 or BDU_383 or BDU_505 | -
Deoxyadenosine 5'-triphosphate:DNA deoxynucleotidyltransferase (DNA-directed) | diphosphate(3-) + DNA <=> dATP + DNA | intracellular | 2.7.7.7 | BDU_435 or BDU_454 or BDU_463 or BDU_550 or BDU_582 or BDU_769 | -
ATP:dADP phosphotransferase | ATP + dADP <=> dATP + ADP | intracellular | 2.7.4.6 | BDU_466 or BDU_347 or MetaCyc_GJ78_466_MONOMER | -
dATP:pyruvate 2-O-phosphotransferase | pyruvate + dATP <=> H(+) + dADP + phosphoenolpyruvate | intracellular | 2.7.1.40 | BDU_347 or BDU_466 | -
2'-Deoxyadenosine 5'-diphosphate:oxidized-thioredoxin 2'-oxidoreductase | thioredoxin + ADP <=> thioredoxin disulfide + H2O + dADP | intracellular | 1.17.4.1 | BDU_1075 or BDU_1076 or MetaCyc_GJ78_933_MONOMER or MetaCyc_GJ78_934_MONOMER | -
ATP:dAMP phosphotransferase | dADP + ADP <=> ATP + dAMP | intracellular | 2.7.4.11, 2.7.4.3 | BDU_411 | -
dGTP:pyruvate 2-O-phosphotransferase | pyruvate + dGTP(3-) <=> H(+) + dGDP + phosphoenolpyruvate | intracellular | 2.7.1.40 | BDU_347 or BDU_466 | -
AMP:diphosphate phospho-D-ribosyltransferase | adenine + 5-phosphoribosyl diphosphate <=> diphosphate(3-) + AMP | intracellular | 2.4.2.7, 2.4.2.8 | BDU_782 or MetaCyc_GJ78_782_MONOMER | -
Xanthosine-5'-phosphate:ammonia ligase (AMP-forming) | 2 H(+) + diphosphate(3-) + GMP(3-) + AMP <=> NH4(+) + 5'-xanthylate(2-) + ATP | intracellular | 6.3.4.1, 6.3.5.2 | BDU_1142 or MetaCyc_GJ78_1000_MONOMER | -
ATP:carbamate phosphotransferase | 2 H(+) + carbamoyl phosphate(2-) + ADP <=> CO(2) + NH4(+) + ATP | intracellular | 2.7.2.2 | BDU_857 or MetaCyc_GJ78_857_MONOMER | -
IMP:NAD+ oxidoreductase | H(+) + NADH(2-) + 5'-xanthylate(2-) <=> IMP(2-) + H2O + NAD(+) | intracellular | 1.1.1.205 | BDU_1143 or BDU_13003 or MetaCyc_GJ78_1413_MONOMER or MetaCyc_GJ78_1001_MONOMER | -
IMP:L-aspartate ligase (GDP-forming) | H(+) + IMP(2-) + L-aspartate(1-) + GTP <=> 2 H(+) + GDP(2-) + N(6)-(1,2-dicarboxylatoethyl)-AMP(4-) + phosphate | intracellular | 6.3.4.4 | BDU_419 or MetaCyc_GJ78_419_MONOMER | -
N6-(1,2-dicarboxyethyl)AMP AMP-lyase (fumarate-forming) | AMP + fumarate(2-) <=> N(6)-(1,2-dicarboxylatoethyl)-AMP(4-) | intracellular | 4.3.2.2 | BDU_420 or MetaCyc_GJ78_420_MONOMER | -
ATP:GDP phosphotransferase | H(+) + GTP + ADP <=> ATP + GDP(2-) | intracellular | 2.7.4.6, 2.7.4.8 | BDU_466 or BDU_347 | -
GTP phosphohydrolase | H(+) + H2O + GTP <=> H(+) + GDP(2-) + phosphate | intracellular | 3.6.1.15, 3.6.1.3, 3.6.1.5, 3.6.5.-, 3.6.5.1, 3.6.5.2, 3.6.5.3, 3.6.5.4, 3.6.5.5, 3.6.5.6, 3.6.5.n1 | MetaCyc_GJ78_479_MONOMER or MetaCyc_GJ78_541_MONOMER or MetaCyc_GJ78_695_MONOMER or MetaCyc_GJ78_786_MONOMER | -
ATP:GMP phosphotransferase | H(+) + GMP(3-) + ATP <=> GDP(2-) + ADP | intracellular | 2.7.4.8 | - | -
guanosine-3',5'-bis(diphosphate) 3'-diphosphohydrolase | H(+) + guanosine 3',5'-bis(diphosphate) + H2O <=> diphosphate(3-) + GDP(2-) | intracellular | 3.1.7.2 | MetaCyc_GJ78_196_MONOMER | -
Xanthosine-5'-phosphate:L-glutamine amido-ligase (AMP-forming) | H2O + 5'-xanthylate(2-) + ATP + L-glutamine zwitterion <=> 2 H(+) + diphosphate(3-) + GMP(3-) + AMP + L-glutamate | intracellular | 6.3.4.1, 6.3.5.2 | BDU_1142 or MetaCyc_GJ78_1000_MONOMER | -
GMP:diphosphate 5-phospho-alpha-D-ribosyltransferase | guanine + 5-phosphoribosyl diphosphate <=> diphosphate(3-) + GMP(3-) | intracellular | 2.4.2.22, 2.4.2.7, 2.4.2.8 | BDU_418 or BDU_782 or MetaCyc_GJ78_418_MONOMER | -
GTP diphosphohydrolase (diphosphate-forming) | H2O + GTP <=> H(+) + diphosphate(3-) + GMP(3-) | intracellular | 3.5.4.25, 3.6.1.19, 3.6.1.55, 3.6.1.8, 3.6.1.9 | BDU_248 | -
IMP:diphosphate phospho-D-ribosyltransferase | hypoxanthine + 5-phosphoribosyl diphosphate <=> diphosphate(3-) + IMP(2-) | intracellular | 2.4.2.8 | BDU_418 or MetaCyc_GJ78_418_MONOMER | -
Inosine 5'-triphosphate pyrophosphohydrolase | H2O + ITP(3-) <=> H(+) + diphosphate(3-) + IMP(2-) | intracellular | 3.6.1.-, 3.6.1.19, 3.6.1.8 | BDU_248 | -
5'-Inosinate phosphoribohydrolase | hypoxanthine + D-ribose 5-phosphate <=> IMP(2-) + H2O | intracellular | 3.2.2.12 | BDU_418 | -
XMP:pyrophosphate phosphoribosyltransferase | 9H-xanthine + 5-phosphoribosyl diphosphate <=> diphosphate(3-) + 5'-xanthylate(2-) | intracellular | 2.4.2.22, 2.4.2.8 | BDU_418 | -
XTP pyrophosphohydrolase | H(+) + diphosphate(3-) + 5'-xanthylate(2-) <=> XTP(3-) + H2O | intracellular | 3.6.1.-, 3.6.1.19 | BDU_248 | -
2'-Deoxyinosine-5'-triphosphate pyrophosphohydrolase | dITP + H2O <=> H(+) + diphosphate(3-) + dIMP | intracellular | 3.6.1.-, 3.6.1.19 | BDU_248 | -
GTP diphosphate-lyase (cyclizing; 3',5'-cyclic-GMP-forming) | diphosphate(3-) + 3',5'-cyclic GMP(1-) <=> GTP | intracellular | 4.6.1.1, 4.6.1.2 | BDU_726 | -
1-(5'-Phosphoribosyl)-5-amino-4-imidazolecarboxamide:pyrophosphate phosphoribosyltransferase | 5-phosphoribosyl diphosphate + 5-amino-4-imidazolecarboxyamide <=> diphosphate(3-) + 5-amino-1-(5-phospho-D-ribosyl)imidazole-4-carboxamide(2-) | intracellular | 2.4.2.7 | BDU_782 | -
1-(5'-Phosphoribosyl)-5-amino-4-(N-succinocarboxamide)-imidazole AMP-lyase | (2S)-2-[5-amino-1-(5-O-phosphonato-beta-D-ribosyl)imidazole-4-carboxamido]succinate <=> 5-amino-1-(5-phospho-D-ribosyl)imidazole-4-carboxamide(2-) + fumarate(2-) | intracellular | 4.3.2.2 | BDU_420 or MetaCyc_GJ78_420_MONOMER | -
ATP:D-ribose-5-phosphate diphosphotransferase | H(+) + AMP + 5-phosphoribosyl diphosphate <=> ATP + D-ribose 5-phosphate | intracellular | 2.7.6.1 | BDU_546 or MetaCyc_GJ78_546_MONOMER | -
ATP:ADP phosphatransferase | ATP + ADP <=> ATP + ADP | intracellular | 2.4.2.12, 2.7.4.6, 3.6.4.10 | BDU_466 or BDU_347 | -
ATP:AMP phosphotransferase | AMP + ATP <=> 2 ADP | intracellular | 2.7.4.3 | BDU_411 or MetaCyc_GJ78_411_MONOMER | -
ATP:IDP phosphotransferase | H(+) + ATP + IDP <=> ITP(3-) + ADP | intracellular | 2.7.4.6 | BDU_466 | -
ATP:dIDP phosphotransferase | dIDP + ATP <=> dITP + ADP | intracellular | 2.7.4.6 | BDU_466 | -
ATP phosphohydrolase | H2O + ATP <=> H(+) + ADP + phosphate | intracellular | 3.6.3.6 | BDU_93 or BDU_94 or BDU_95 or BDU_96 or BDU_97 or BDU_99 or MetaCyc_GJ78_343_MONOMER | -
Carbamoyl-phosphate:oxamate carbamoyltransferase | oxalurate + phosphate <=> carbamoyl phosphate(2-) + oxamate | intracellular | 2.1.3.5 | - | -
(S)-Ureidoglycolate:NADP+ oxidoreductase | H(+) + oxalurate + NADPH <=> (-)-ureidoglycolate + NADP(+) | intracellular | 1.1.1.154 | - | -
Adenosine:phosphate alpha-D-ribosyltransferase | adenosine + phosphate <=> adenine + alpha-D-ribose 1-phosphate(2-) | intracellular | 2.4.2.1, 2.4.2.28 | - | -
guanosine:phosphate alpha-D-ribosyltransferase | guanine + alpha-D-ribose 1-phosphate(2-) <=> guanosine + phosphate | intracellular | 2.4.2.1, 2.4.2.15 | - | -
guanosine 3'-diphosphate 5'-triphosphate 5'-phosphohydrolase | 2 H(+) + guanosine 3',5'-bis(diphosphate) + phosphate <=> H(+) + guanosine 3'-diphosphate 5'-triphosphate + H2O | intracellular | 3.6.1.11, 3.6.1.40 | - | -
ATP:GTP 3'-diphosphotransferase | H(+) + AMP + guanosine 3'-diphosphate 5'-triphosphate <=> ATP + GTP | intracellular | 2.7.6.5 | BDU_196 or MetaCyc_GJ78_196_MONOMER | -

Genes: BDU_347, BDU_466, MetaCyc_GJ78_347_MONOMER, BDU_546, MetaCyc_GJ78_546_MONOMER, BDU_1075, BDU_1076, BDU_420, MetaCyc_GJ78_420_MONOMER, BDU_813, BDU_726, MetaCyc_GJ78_726_MONOMER, BDU_382, BDU_383, BDU_505, BDU_435, BDU_454, BDU_463, BDU_550, BDU_582, BDU_769, MetaCyc_GJ78_466_MONOMER, MetaCyc_GJ78_933_MONOMER, MetaCyc_GJ78_934_MONOMER, BDU_411, MetaCyc_GJ78_411_MONOMER, BDU_419, MetaCyc_GJ78_419_MONOMER, BDU_782, MetaCyc_GJ78_782_MONOMER, BDU_1143, BDU_13003, MetaCyc_GJ78_1413_MONOMER, MetaCyc_GJ78_1001_MONOMER, BDU_1142, MetaCyc_GJ78_1000_MONOMER, BDU_418, MetaCyc_GJ78_418_MONOMER, BDU_196, MetaCyc_GJ78_196_MONOMER, BDU_248, BDU_857, MetaCyc_GJ78_857_MONOMER, BDU_93, BDU_94, BDU_95, BDU_96, BDU_97, BDU_99, MetaCyc_GJ78_343_MONOMER, MetaCyc_GJ78_479_MONOMER, MetaCyc_GJ78_541_MONOMER, MetaCyc_GJ78_695_MONOMER, MetaCyc_GJ78_786_MONOMER